ecHuman-integrated (HanhanXioyoge/ECOMAP): Transport (part 33 of 39)
Organism: Homo sapiens
8982 reactions and 651 genes.
The model file names no subsystems; reactions are grouped by the subsystem or pathway that their identifiers have in BiGG, VMH, KEGG or MetaCyc, so a group may be only a fragment of its pathway.

7708. Transport of ArgCysSer, Extracellular
   H+ [extracellular] + Arginyl-Cystinyl-Serine [extracellular] → H+ [cytosol] + Arginyl-Cystinyl-Serine [cytosol]
   Genes: SLC15A1

7709. Transport of ArgCysSer, Extracellular (reversible)
   H+ [cytosol] + Arginyl-Cystinyl-Serine [cytosol] → H+ [extracellular] + Arginyl-Cystinyl-Serine [extracellular]
   Genes: SLC15A1

7710. Transport of ArgCysSer, Extracellular
   H+ [extracellular] + Arginyl-Cystinyl-Serine [extracellular] → H+ [cytosol] + Arginyl-Cystinyl-Serine [cytosol]
   Genes: SLC15A2

7711. Transport of ArgCysSer, Extracellular (reversible)
   H+ [cytosol] + Arginyl-Cystinyl-Serine [cytosol] → H+ [extracellular] + Arginyl-Cystinyl-Serine [extracellular]
   Genes: SLC15A2

7712. Transport of ArgGluGlu, Extracellular
   H+ [extracellular] + Arginyl-Glutamyl-Glutamate [extracellular] → H+ [cytosol] + Arginyl-Glutamyl-Glutamate [cytosol]
   Genes: SLC15A1

7713. Transport of ArgGluGlu, Extracellular (reversible)
   H+ [cytosol] + Arginyl-Glutamyl-Glutamate [cytosol] → H+ [extracellular] + Arginyl-Glutamyl-Glutamate [extracellular]
   Genes: SLC15A1

7714. Transport of ArgGluGlu, Extracellular
   H+ [extracellular] + Arginyl-Glutamyl-Glutamate [extracellular] → H+ [cytosol] + Arginyl-Glutamyl-Glutamate [cytosol]
   Genes: SLC15A2

7715. Transport of ArgGluGlu, Extracellular (reversible)
   H+ [cytosol] + Arginyl-Glutamyl-Glutamate [cytosol] → H+ [extracellular] + Arginyl-Glutamyl-Glutamate [extracellular]
   Genes: SLC15A2

7716. Transport of ArgGluPro, Extracellular
   H+ [extracellular] + Arginyl-Glutamyl-Proline [extracellular] → H+ [cytosol] + Arginyl-Glutamyl-Proline [cytosol]
   Genes: SLC15A1

7717. Transport of ArgGluPro, Extracellular (reversible)
   H+ [cytosol] + Arginyl-Glutamyl-Proline [cytosol] → H+ [extracellular] + Arginyl-Glutamyl-Proline [extracellular]
   Genes: SLC15A1

7718. Transport of ArgGluPro, Extracellular
   H+ [extracellular] + Arginyl-Glutamyl-Proline [extracellular] → H+ [cytosol] + Arginyl-Glutamyl-Proline [cytosol]
   Genes: SLC15A2

7719. Transport of ArgGluPro, Extracellular (reversible)
   H+ [cytosol] + Arginyl-Glutamyl-Proline [cytosol] → H+ [extracellular] + Arginyl-Glutamyl-Proline [extracellular]
   Genes: SLC15A2

7720. Transport of ArgGlyGly, Extracellular
   H+ [extracellular] + Arginyl-Glycyl-Glycine [extracellular] → H+ [cytosol] + Arginyl-Glycyl-Glycine [cytosol]
   Genes: SLC15A1

7721. Transport of ArgGlyGly, Extracellular (reversible)
   H+ [cytosol] + Arginyl-Glycyl-Glycine [cytosol] → H+ [extracellular] + Arginyl-Glycyl-Glycine [extracellular]
   Genes: SLC15A1

7722. Transport of ArgGlyGly, Extracellular
   H+ [extracellular] + Arginyl-Glycyl-Glycine [extracellular] → H+ [cytosol] + Arginyl-Glycyl-Glycine [cytosol]
   Genes: SLC15A2

7723. Transport of ArgGlyGly, Extracellular (reversible)
   H+ [cytosol] + Arginyl-Glycyl-Glycine [cytosol] → H+ [extracellular] + Arginyl-Glycyl-Glycine [extracellular]
   Genes: SLC15A2

7724. Transport of ArgHisThr, Extracellular
   H+ [extracellular] + Arginyl-Histidyl-Threonine [extracellular] → H+ [cytosol] + Arginyl-Histidyl-Threonine [cytosol]
   Genes: SLC15A1

7725. Transport of ArgHisThr, Extracellular (reversible)
   H+ [cytosol] + Arginyl-Histidyl-Threonine [cytosol] → H+ [extracellular] + Arginyl-Histidyl-Threonine [extracellular]
   Genes: SLC15A1

7726. Transport of ArgHisThr, Extracellular
   H+ [extracellular] + Arginyl-Histidyl-Threonine [extracellular] → H+ [cytosol] + Arginyl-Histidyl-Threonine [cytosol]
   Genes: SLC15A2

7727. Transport of ArgHisThr, Extracellular (reversible)
   H+ [cytosol] + Arginyl-Histidyl-Threonine [cytosol] → H+ [extracellular] + Arginyl-Histidyl-Threonine [extracellular]
   Genes: SLC15A2

7728. Transport of ArgLeuPhe, Extracellular
   H+ [extracellular] + Arginyl-Leucyl-Phenylalanine [extracellular] → H+ [cytosol] + Arginyl-Leucyl-Phenylalanine [cytosol]
   Genes: SLC15A1

7729. Transport of ArgLeuPhe, Extracellular (reversible)
   H+ [cytosol] + Arginyl-Leucyl-Phenylalanine [cytosol] → H+ [extracellular] + Arginyl-Leucyl-Phenylalanine [extracellular]
   Genes: SLC15A1

7730. Transport of ArgLeuPhe, Extracellular
   H+ [extracellular] + Arginyl-Leucyl-Phenylalanine [extracellular] → H+ [cytosol] + Arginyl-Leucyl-Phenylalanine [cytosol]
   Genes: SLC15A2

7731. Transport of ArgLeuPhe, Extracellular (reversible)
   H+ [cytosol] + Arginyl-Leucyl-Phenylalanine [cytosol] → H+ [extracellular] + Arginyl-Leucyl-Phenylalanine [extracellular]
   Genes: SLC15A2

7732. Transport of ArgLysAsp, Extracellular
   H+ [extracellular] + Arginyl-Lysyl-Aspartate [extracellular] → H+ [cytosol] + Arginyl-Lysyl-Aspartate [cytosol]
   Genes: SLC15A1

7733. Transport of ArgLysAsp, Extracellular (reversible)
   H+ [cytosol] + Arginyl-Lysyl-Aspartate [cytosol] → H+ [extracellular] + Arginyl-Lysyl-Aspartate [extracellular]
   Genes: SLC15A1

7734. Transport of ArgLysAsp, Extracellular
   H+ [extracellular] + Arginyl-Lysyl-Aspartate [extracellular] → H+ [cytosol] + Arginyl-Lysyl-Aspartate [cytosol]
   Genes: SLC15A2

7735. Transport of ArgLysAsp, Extracellular (reversible)
   H+ [cytosol] + Arginyl-Lysyl-Aspartate [cytosol] → H+ [extracellular] + Arginyl-Lysyl-Aspartate [extracellular]
   Genes: SLC15A2

7736. Transport of ArgPheArg, Extracellular
   H+ [extracellular] + Arginyl-Phenylalanine-Arginine [extracellular] → H+ [cytosol] + Arginyl-Phenylalanine-Arginine [cytosol]
   Genes: SLC15A1

7737. Transport of ArgPheArg, Extracellular (reversible)
   H+ [cytosol] + Arginyl-Phenylalanine-Arginine [cytosol] → H+ [extracellular] + Arginyl-Phenylalanine-Arginine [extracellular]
   Genes: SLC15A1

7738. Transport of ArgPheArg, Extracellular
   H+ [extracellular] + Arginyl-Phenylalanine-Arginine [extracellular] → H+ [cytosol] + Arginyl-Phenylalanine-Arginine [cytosol]
   Genes: SLC15A2

7739. Transport of ArgPheArg, Extracellular (reversible)
   H+ [cytosol] + Arginyl-Phenylalanine-Arginine [cytosol] → H+ [extracellular] + Arginyl-Phenylalanine-Arginine [extracellular]
   Genes: SLC15A2

7740. Transport of ArgProMet, Extracellular
   H+ [extracellular] + Arginyl-Prolyl-Methionine [extracellular] → H+ [cytosol] + Arginyl-Prolyl-Methionine [cytosol]
   Genes: SLC15A1

7741. Transport of ArgProMet, Extracellular (reversible)
   H+ [cytosol] + Arginyl-Prolyl-Methionine [cytosol] → H+ [extracellular] + Arginyl-Prolyl-Methionine [extracellular]
   Genes: SLC15A1

7742. Transport of ArgProMet, Extracellular
   H+ [extracellular] + Arginyl-Prolyl-Methionine [extracellular] → H+ [cytosol] + Arginyl-Prolyl-Methionine [cytosol]
   Genes: SLC15A2

7743. Transport of ArgProMet, Extracellular (reversible)
   H+ [cytosol] + Arginyl-Prolyl-Methionine [cytosol] → H+ [extracellular] + Arginyl-Prolyl-Methionine [extracellular]
   Genes: SLC15A2

7744. Transport of ArgProThr, Extracellular
   H+ [extracellular] + Arginyl-Prolyl-Threonine [extracellular] → H+ [cytosol] + Arginyl-Prolyl-Threonine [cytosol]
   Genes: SLC15A1

7745. Transport of ArgProThr, Extracellular (reversible)
   H+ [cytosol] + Arginyl-Prolyl-Threonine [cytosol] → H+ [extracellular] + Arginyl-Prolyl-Threonine [extracellular]
   Genes: SLC15A1

7746. Transport of ArgProThr, Extracellular
   H+ [extracellular] + Arginyl-Prolyl-Threonine [extracellular] → H+ [cytosol] + Arginyl-Prolyl-Threonine [cytosol]
   Genes: SLC15A2

7747. Transport of ArgProThr, Extracellular (reversible)
   H+ [cytosol] + Arginyl-Prolyl-Threonine [cytosol] → H+ [extracellular] + Arginyl-Prolyl-Threonine [extracellular]
   Genes: SLC15A2

7748. Transport of ArgSerSer, Extracellular
   H+ [extracellular] + Arginyl-Seryl-Serine [extracellular] → H+ [cytosol] + Arginyl-Seryl-Serine [cytosol]
   Genes: SLC15A1

7749. Transport of ArgSerSer, Extracellular (reversible)
   H+ [cytosol] + Arginyl-Seryl-Serine [cytosol] → H+ [extracellular] + Arginyl-Seryl-Serine [extracellular]
   Genes: SLC15A1

7750. Transport of ArgSerSer, Extracellular
   H+ [extracellular] + Arginyl-Seryl-Serine [extracellular] → H+ [cytosol] + Arginyl-Seryl-Serine [cytosol]
   Genes: SLC15A2

7751. Transport of ArgSerSer, Extracellular (reversible)
   H+ [cytosol] + Arginyl-Seryl-Serine [cytosol] → H+ [extracellular] + Arginyl-Seryl-Serine [extracellular]
   Genes: SLC15A2

7752. Transport of ArgTyrVal, Extracellular
   H+ [extracellular] + Arginyl-Tyrosyl-Valine [extracellular] → H+ [cytosol] + Arginyl-Tyrosyl-Valine [cytosol]
   Genes: SLC15A1

7753. Transport of ArgTyrVal, Extracellular (reversible)
   H+ [cytosol] + Arginyl-Tyrosyl-Valine [cytosol] → H+ [extracellular] + Arginyl-Tyrosyl-Valine [extracellular]
   Genes: SLC15A1

7754. Transport of ArgTyrVal, Extracellular
   H+ [extracellular] + Arginyl-Tyrosyl-Valine [extracellular] → H+ [cytosol] + Arginyl-Tyrosyl-Valine [cytosol]
   Genes: SLC15A2

7755. Transport of ArgTyrVal, Extracellular (reversible)
   H+ [cytosol] + Arginyl-Tyrosyl-Valine [cytosol] → H+ [extracellular] + Arginyl-Tyrosyl-Valine [extracellular]
   Genes: SLC15A2

7756. Transport of ArgValCys, Extracellular
   H+ [extracellular] + Arginyl-Valyl-Cysteine [extracellular] → H+ [cytosol] + Arginyl-Valyl-Cysteine [cytosol]
   Genes: SLC15A1

7757. Transport of ArgValCys, Extracellular (reversible)
   H+ [cytosol] + Arginyl-Valyl-Cysteine [cytosol] → H+ [extracellular] + Arginyl-Valyl-Cysteine [extracellular]
   Genes: SLC15A1

7758. Transport of ArgValCys, Extracellular
   H+ [extracellular] + Arginyl-Valyl-Cysteine [extracellular] → H+ [cytosol] + Arginyl-Valyl-Cysteine [cytosol]
   Genes: SLC15A2

7759. Transport of ArgValCys, Extracellular (reversible)
   H+ [cytosol] + Arginyl-Valyl-Cysteine [cytosol] → H+ [extracellular] + Arginyl-Valyl-Cysteine [extracellular]
   Genes: SLC15A2

7760. Transport of ArgValTrp, Extracellular
   H+ [extracellular] + Arginyl-Valyl-Tryptophan [extracellular] → H+ [cytosol] + Arginyl-Valyl-Tryptophan [cytosol]
   Genes: SLC15A1

7761. Transport of ArgValTrp, Extracellular (reversible)
   H+ [cytosol] + Arginyl-Valyl-Tryptophan [cytosol] → H+ [extracellular] + Arginyl-Valyl-Tryptophan [extracellular]
   Genes: SLC15A1

7762. Transport of ArgValTrp, Extracellular
   H+ [extracellular] + Arginyl-Valyl-Tryptophan [extracellular] → H+ [cytosol] + Arginyl-Valyl-Tryptophan [cytosol]
   Genes: SLC15A2

7763. Transport of ArgValTrp, Extracellular (reversible)
   H+ [cytosol] + Arginyl-Valyl-Tryptophan [cytosol] → H+ [extracellular] + Arginyl-Valyl-Tryptophan [extracellular]
   Genes: SLC15A2

7764. Transport of AsnAsnArg, Extracellular
   H+ [extracellular] + Asparaginyl-Asparaginyl-Arginine [extracellular] → H+ [cytosol] + Asparaginyl-Asparaginyl-Arginine [cytosol]
   Genes: SLC15A1

7765. Transport of AsnAsnArg, Extracellular (reversible)
   H+ [cytosol] + Asparaginyl-Asparaginyl-Arginine [cytosol] → H+ [extracellular] + Asparaginyl-Asparaginyl-Arginine [extracellular]
   Genes: SLC15A1

7766. Transport of AsnAsnArg, Extracellular
   H+ [extracellular] + Asparaginyl-Asparaginyl-Arginine [extracellular] → H+ [cytosol] + Asparaginyl-Asparaginyl-Arginine [cytosol]
   Genes: SLC15A2

7767. Transport of AsnAsnArg, Extracellular (reversible)
   H+ [cytosol] + Asparaginyl-Asparaginyl-Arginine [cytosol] → H+ [extracellular] + Asparaginyl-Asparaginyl-Arginine [extracellular]
   Genes: SLC15A2

7768. Transport of AsnCysCys, Extracellular
   H+ [extracellular] + Asparaginyl-Cysteinyl-Cysteine [extracellular] → H+ [cytosol] + Asparaginyl-Cysteinyl-Cysteine [cytosol]
   Genes: SLC15A1

7769. Transport of AsnCysCys, Extracellular (reversible)
   H+ [cytosol] + Asparaginyl-Cysteinyl-Cysteine [cytosol] → H+ [extracellular] + Asparaginyl-Cysteinyl-Cysteine [extracellular]
   Genes: SLC15A1

7770. Transport of AsnCysCys, Extracellular
   H+ [extracellular] + Asparaginyl-Cysteinyl-Cysteine [extracellular] → H+ [cytosol] + Asparaginyl-Cysteinyl-Cysteine [cytosol]
   Genes: SLC15A2

7771. Transport of AsnCysCys, Extracellular (reversible)
   H+ [cytosol] + Asparaginyl-Cysteinyl-Cysteine [cytosol] → H+ [extracellular] + Asparaginyl-Cysteinyl-Cysteine [extracellular]
   Genes: SLC15A2

7772. Transport of AsnMetPro, Extracellular
   H+ [extracellular] + Asparaginyl-Methionyl-Proline [extracellular] → H+ [cytosol] + Asparaginyl-Methionyl-Proline [cytosol]
   Genes: SLC15A1

7773. Transport of AsnMetPro, Extracellular (reversible)
   H+ [cytosol] + Asparaginyl-Methionyl-Proline [cytosol] → H+ [extracellular] + Asparaginyl-Methionyl-Proline [extracellular]
   Genes: SLC15A1

7774. Transport of AsnMetPro, Extracellular
   H+ [extracellular] + Asparaginyl-Methionyl-Proline [extracellular] → H+ [cytosol] + Asparaginyl-Methionyl-Proline [cytosol]
   Genes: SLC15A2

7775. Transport of AsnMetPro, Extracellular (reversible)
   H+ [cytosol] + Asparaginyl-Methionyl-Proline [cytosol] → H+ [extracellular] + Asparaginyl-Methionyl-Proline [extracellular]
   Genes: SLC15A2

7776. Transport of AsnPheAsp, Extracellular
   H+ [extracellular] + Asparaginyl-Phenylalanyl-Aspartate [extracellular] → H+ [cytosol] + Asparaginyl-Phenylalanyl-Aspartate [cytosol]
   Genes: SLC15A1

7777. Transport of AsnPheAsp, Extracellular (reversible)
   H+ [cytosol] + Asparaginyl-Phenylalanyl-Aspartate [cytosol] → H+ [extracellular] + Asparaginyl-Phenylalanyl-Aspartate [extracellular]
   Genes: SLC15A1

7778. Transport of AsnPheAsp, Extracellular
   H+ [extracellular] + Asparaginyl-Phenylalanyl-Aspartate [extracellular] → H+ [cytosol] + Asparaginyl-Phenylalanyl-Aspartate [cytosol]
   Genes: SLC15A2

7779. Transport of AsnPheAsp, Extracellular (reversible)
   H+ [cytosol] + Asparaginyl-Phenylalanyl-Aspartate [cytosol] → H+ [extracellular] + Asparaginyl-Phenylalanyl-Aspartate [extracellular]
   Genes: SLC15A2

7780. Transport of AsnPheCys, Extracellular
   H+ [extracellular] + Asparaginyl-Phenylalanyl-Cysteine [extracellular] → H+ [cytosol] + Asparaginyl-Phenylalanyl-Cysteine [cytosol]
   Genes: SLC15A1

7781. Transport of AsnPheCys, Extracellular (reversible)
   H+ [cytosol] + Asparaginyl-Phenylalanyl-Cysteine [cytosol] → H+ [extracellular] + Asparaginyl-Phenylalanyl-Cysteine [extracellular]
   Genes: SLC15A1

7782. Transport of AsnPheCys, Extracellular
   H+ [extracellular] + Asparaginyl-Phenylalanyl-Cysteine [extracellular] → H+ [cytosol] + Asparaginyl-Phenylalanyl-Cysteine [cytosol]
   Genes: SLC15A2

7783. Transport of AsnPheCys, Extracellular (reversible)
   H+ [cytosol] + Asparaginyl-Phenylalanyl-Cysteine [cytosol] → H+ [extracellular] + Asparaginyl-Phenylalanyl-Cysteine [extracellular]
   Genes: SLC15A2

7784. Transport of AsnTyrGly, Extracellular
   H+ [extracellular] + Asparaginyl-Tyrosyl-Glycine [extracellular] → H+ [cytosol] + Asparaginyl-Tyrosyl-Glycine [cytosol]
   Genes: SLC15A1

7785. Transport of AsnTyrGly, Extracellular (reversible)
   H+ [cytosol] + Asparaginyl-Tyrosyl-Glycine [cytosol] → H+ [extracellular] + Asparaginyl-Tyrosyl-Glycine [extracellular]
   Genes: SLC15A1

7786. Transport of AsnTyrGly, Extracellular
   H+ [extracellular] + Asparaginyl-Tyrosyl-Glycine [extracellular] → H+ [cytosol] + Asparaginyl-Tyrosyl-Glycine [cytosol]
   Genes: SLC15A2

7787. Transport of AsnTyrGly, Extracellular (reversible)
   H+ [cytosol] + Asparaginyl-Tyrosyl-Glycine [cytosol] → H+ [extracellular] + Asparaginyl-Tyrosyl-Glycine [extracellular]
   Genes: SLC15A2

7788. Transport of AsnTyrPhe, Extracellular
   H+ [extracellular] + Asparaginyl-Tyrosyl-Phenylalanine [extracellular] → H+ [cytosol] + Asparaginyl-Tyrosyl-Phenylalanine [cytosol]
   Genes: SLC15A1

7789. Transport of AsnTyrPhe, Extracellular (reversible)
   H+ [cytosol] + Asparaginyl-Tyrosyl-Phenylalanine [cytosol] → H+ [extracellular] + Asparaginyl-Tyrosyl-Phenylalanine [extracellular]
   Genes: SLC15A1

7790. Transport of AsnTyrPhe, Extracellular
   H+ [extracellular] + Asparaginyl-Tyrosyl-Phenylalanine [extracellular] → H+ [cytosol] + Asparaginyl-Tyrosyl-Phenylalanine [cytosol]
   Genes: SLC15A2

7791. Transport of AsnTyrPhe, Extracellular (reversible)
   H+ [cytosol] + Asparaginyl-Tyrosyl-Phenylalanine [cytosol] → H+ [extracellular] + Asparaginyl-Tyrosyl-Phenylalanine [extracellular]
   Genes: SLC15A2

7792. Transport of AsnTyrThr, Extracellular
   H+ [extracellular] + Asparaginyl-Tyrosyl-Threonine [extracellular] → H+ [cytosol] + Asparaginyl-Tyrosyl-Threonine [cytosol]
   Genes: SLC15A1

7793. Transport of AsnTyrThr, Extracellular (reversible)
   H+ [cytosol] + Asparaginyl-Tyrosyl-Threonine [cytosol] → H+ [extracellular] + Asparaginyl-Tyrosyl-Threonine [extracellular]
   Genes: SLC15A1

7794. Transport of AsnTyrThr, Extracellular
   H+ [extracellular] + Asparaginyl-Tyrosyl-Threonine [extracellular] → H+ [cytosol] + Asparaginyl-Tyrosyl-Threonine [cytosol]
   Genes: SLC15A2

7795. Transport of AsnTyrThr, Extracellular (reversible)
   H+ [cytosol] + Asparaginyl-Tyrosyl-Threonine [cytosol] → H+ [extracellular] + Asparaginyl-Tyrosyl-Threonine [extracellular]
   Genes: SLC15A2

7796. Transport of AspAlaArg, Extracellular
   H+ [extracellular] + Asparaginyl-Alanyl-Arginine [extracellular] → H+ [cytosol] + Asparaginyl-Alanyl-Arginine [cytosol]
   Genes: SLC15A1

7797. Transport of AspAlaArg, Extracellular (reversible)
   H+ [cytosol] + Asparaginyl-Alanyl-Arginine [cytosol] → H+ [extracellular] + Asparaginyl-Alanyl-Arginine [extracellular]
   Genes: SLC15A1

7798. Transport of AspAlaArg, Extracellular
   H+ [extracellular] + Asparaginyl-Alanyl-Arginine [extracellular] → H+ [cytosol] + Asparaginyl-Alanyl-Arginine [cytosol]
   Genes: SLC15A2

7799. Transport of AspAlaArg, Extracellular (reversible)
   H+ [cytosol] + Asparaginyl-Alanyl-Arginine [cytosol] → H+ [extracellular] + Asparaginyl-Alanyl-Arginine [extracellular]
   Genes: SLC15A2

7800. Transport of AspAsnGlu, Extracellular
   H+ [extracellular] + Aspartyl-Asparaginyl-Glutamate [extracellular] → H+ [cytosol] + Aspartyl-Asparaginyl-Glutamate [cytosol]
   Genes: SLC15A1

7801. Transport of AspAsnGlu, Extracellular (reversible)
   H+ [cytosol] + Aspartyl-Asparaginyl-Glutamate [cytosol] → H+ [extracellular] + Aspartyl-Asparaginyl-Glutamate [extracellular]
   Genes: SLC15A1

7802. Transport of AspAsnGlu, Extracellular
   H+ [extracellular] + Aspartyl-Asparaginyl-Glutamate [extracellular] → H+ [cytosol] + Aspartyl-Asparaginyl-Glutamate [cytosol]
   Genes: SLC15A2

7803. Transport of AspAsnGlu, Extracellular (reversible)
   H+ [cytosol] + Aspartyl-Asparaginyl-Glutamate [cytosol] → H+ [extracellular] + Aspartyl-Asparaginyl-Glutamate [extracellular]
   Genes: SLC15A2

7804. Transport of AspGlu, Extracellular
   H+ [extracellular] + Aspartyl-Glutamate [extracellular] → H+ [cytosol] + Aspartyl-Glutamate [cytosol]
   Genes: SLC15A1

7805. Transport of AspGlu, Extracellular (reversible)
   H+ [cytosol] + Aspartyl-Glutamate [cytosol] → H+ [extracellular] + Aspartyl-Glutamate [extracellular]
   Genes: SLC15A1

7806. Transport of AspGlu, Extracellular
   H+ [extracellular] + Aspartyl-Glutamate [extracellular] → H+ [cytosol] + Aspartyl-Glutamate [cytosol]
   Genes: SLC15A2

7807. Transport of AspGlu, Extracellular (reversible)
   H+ [cytosol] + Aspartyl-Glutamate [cytosol] → H+ [extracellular] + Aspartyl-Glutamate [extracellular]
   Genes: SLC15A2

7808. Transport of AspGluPro, Extracellular
   H+ [extracellular] + Aspartyl-Glutamyl-Proline [extracellular] → H+ [cytosol] + Aspartyl-Glutamyl-Proline [cytosol]
   Genes: SLC15A1

7809. Transport of AspGluPro, Extracellular (reversible)
   H+ [cytosol] + Aspartyl-Glutamyl-Proline [cytosol] → H+ [extracellular] + Aspartyl-Glutamyl-Proline [extracellular]
   Genes: SLC15A1

7810. Transport of AspGluPro, Extracellular
   H+ [extracellular] + Aspartyl-Glutamyl-Proline [extracellular] → H+ [cytosol] + Aspartyl-Glutamyl-Proline [cytosol]
   Genes: SLC15A2

7811. Transport of AspGluPro, Extracellular (reversible)
   H+ [cytosol] + Aspartyl-Glutamyl-Proline [cytosol] → H+ [extracellular] + Aspartyl-Glutamyl-Proline [extracellular]
   Genes: SLC15A2

7812. Transport of AspGluTrp, Extracellular
   H+ [extracellular] + Aspartyl-Glutamyl-Tryptophan [extracellular] → H+ [cytosol] + Aspartyl-Glutamyl-Tryptophan [cytosol]
   Genes: SLC15A1

7813. Transport of AspGluTrp, Extracellular (reversible)
   H+ [cytosol] + Aspartyl-Glutamyl-Tryptophan [cytosol] → H+ [extracellular] + Aspartyl-Glutamyl-Tryptophan [extracellular]
   Genes: SLC15A1

7814. Transport of AspGluTrp, Extracellular
   H+ [extracellular] + Aspartyl-Glutamyl-Tryptophan [extracellular] → H+ [cytosol] + Aspartyl-Glutamyl-Tryptophan [cytosol]
   Genes: SLC15A2

7815. Transport of AspGluTrp, Extracellular (reversible)
   H+ [cytosol] + Aspartyl-Glutamyl-Tryptophan [cytosol] → H+ [extracellular] + Aspartyl-Glutamyl-Tryptophan [extracellular]
   Genes: SLC15A2

7816. Transport of AspHisCys, Extracellular
   H+ [extracellular] + Aspartyl-Histidyl-Cysteine [extracellular] → H+ [cytosol] + Aspartyl-Histidyl-Cysteine [cytosol]
   Genes: SLC15A1

7817. Transport of AspHisCys, Extracellular (reversible)
   H+ [cytosol] + Aspartyl-Histidyl-Cysteine [cytosol] → H+ [extracellular] + Aspartyl-Histidyl-Cysteine [extracellular]
   Genes: SLC15A1

7818. Transport of AspHisCys, Extracellular
   H+ [extracellular] + Aspartyl-Histidyl-Cysteine [extracellular] → H+ [cytosol] + Aspartyl-Histidyl-Cysteine [cytosol]
   Genes: SLC15A2

7819. Transport of AspHisCys, Extracellular (reversible)
   H+ [cytosol] + Aspartyl-Histidyl-Cysteine [cytosol] → H+ [extracellular] + Aspartyl-Histidyl-Cysteine [extracellular]
   Genes: SLC15A2

7820. Transport of AspHisPro, Extracellular
   H+ [extracellular] + Aspartyl-Histidyl-Proline [extracellular] → H+ [cytosol] + Aspartyl-Histidyl-Proline [cytosol]
   Genes: SLC15A1

7821. Transport of AspHisPro, Extracellular (reversible)
   H+ [cytosol] + Aspartyl-Histidyl-Proline [cytosol] → H+ [extracellular] + Aspartyl-Histidyl-Proline [extracellular]
   Genes: SLC15A1

7822. Transport of AspHisPro, Extracellular
   H+ [extracellular] + Aspartyl-Histidyl-Proline [extracellular] → H+ [cytosol] + Aspartyl-Histidyl-Proline [cytosol]
   Genes: SLC15A2

7823. Transport of AspHisPro, Extracellular (reversible)
   H+ [cytosol] + Aspartyl-Histidyl-Proline [cytosol] → H+ [extracellular] + Aspartyl-Histidyl-Proline [extracellular]
   Genes: SLC15A2

7824. Transport of AspLysGlu, Extracellular
   H+ [extracellular] + Aspartyl-Lysyl-Glutamate [extracellular] → H+ [cytosol] + Aspartyl-Lysyl-Glutamate [cytosol]
   Genes: SLC15A1

7825. Transport of AspLysGlu, Extracellular (reversible)
   H+ [cytosol] + Aspartyl-Lysyl-Glutamate [cytosol] → H+ [extracellular] + Aspartyl-Lysyl-Glutamate [extracellular]
   Genes: SLC15A1

7826. Transport of AspLysGlu, Extracellular
   H+ [extracellular] + Aspartyl-Lysyl-Glutamate [extracellular] → H+ [cytosol] + Aspartyl-Lysyl-Glutamate [cytosol]
   Genes: SLC15A2

7827. Transport of AspLysGlu, Extracellular (reversible)
   H+ [cytosol] + Aspartyl-Lysyl-Glutamate [cytosol] → H+ [extracellular] + Aspartyl-Lysyl-Glutamate [extracellular]
   Genes: SLC15A2

7828. Transport of AspLysHis, Extracellular
   H+ [extracellular] + Aspartyl-Lysyl-Histidine [extracellular] → H+ [cytosol] + Aspartyl-Lysyl-Histidine [cytosol]
   Genes: SLC15A1

7829. Transport of AspLysHis, Extracellular (reversible)
   H+ [cytosol] + Aspartyl-Lysyl-Histidine [cytosol] → H+ [extracellular] + Aspartyl-Lysyl-Histidine [extracellular]
   Genes: SLC15A1

7830. Transport of AspLysHis, Extracellular
   H+ [extracellular] + Aspartyl-Lysyl-Histidine [extracellular] → H+ [cytosol] + Aspartyl-Lysyl-Histidine [cytosol]
   Genes: SLC15A2

7831. Transport of AspLysHis, Extracellular (reversible)
   H+ [cytosol] + Aspartyl-Lysyl-Histidine [cytosol] → H+ [extracellular] + Aspartyl-Lysyl-Histidine [extracellular]
   Genes: SLC15A2

7832. Transport of AspMetAsp, Extracellular
   H+ [extracellular] + Aspartyl-Methionyl-Aspartate [extracellular] → H+ [cytosol] + Aspartyl-Methionyl-Aspartate [cytosol]
   Genes: SLC15A1

7833. Transport of AspMetAsp, Extracellular (reversible)
   H+ [cytosol] + Aspartyl-Methionyl-Aspartate [cytosol] → H+ [extracellular] + Aspartyl-Methionyl-Aspartate [extracellular]
   Genes: SLC15A1

7834. Transport of AspMetAsp, Extracellular
   H+ [extracellular] + Aspartyl-Methionyl-Aspartate [extracellular] → H+ [cytosol] + Aspartyl-Methionyl-Aspartate [cytosol]
   Genes: SLC15A2

7835. Transport of AspMetAsp, Extracellular (reversible)
   H+ [cytosol] + Aspartyl-Methionyl-Aspartate [cytosol] → H+ [extracellular] + Aspartyl-Methionyl-Aspartate [extracellular]
   Genes: SLC15A2

7836. Transport of AspProLys, Extracellular
   H+ [extracellular] + Aspartyl-Prolyl-Lysine [extracellular] → H+ [cytosol] + Aspartyl-Prolyl-Lysine [cytosol]
   Genes: SLC15A1

7837. Transport of AspProLys, Extracellular (reversible)
   H+ [cytosol] + Aspartyl-Prolyl-Lysine [cytosol] → H+ [extracellular] + Aspartyl-Prolyl-Lysine [extracellular]
   Genes: SLC15A1

7838. Transport of AspProLys, Extracellular
   H+ [extracellular] + Aspartyl-Prolyl-Lysine [extracellular] → H+ [cytosol] + Aspartyl-Prolyl-Lysine [cytosol]
   Genes: SLC15A2

7839. Transport of AspProLys, Extracellular (reversible)
   H+ [cytosol] + Aspartyl-Prolyl-Lysine [cytosol] → H+ [extracellular] + Aspartyl-Prolyl-Lysine [extracellular]
   Genes: SLC15A2

7840. Transport of AspValAsn, Extracellular
   H+ [extracellular] + Aspartyl-Valyl-Asparagine [extracellular] → H+ [cytosol] + Aspartyl-Valyl-Asparagine [cytosol]
   Genes: SLC15A1

7841. Transport of AspValAsn, Extracellular (reversible)
   H+ [cytosol] + Aspartyl-Valyl-Asparagine [cytosol] → H+ [extracellular] + Aspartyl-Valyl-Asparagine [extracellular]
   Genes: SLC15A1

7842. Transport of AspValAsn, Extracellular
   H+ [extracellular] + Aspartyl-Valyl-Asparagine [extracellular] → H+ [cytosol] + Aspartyl-Valyl-Asparagine [cytosol]
   Genes: SLC15A2

7843. Transport of AspValAsn, Extracellular (reversible)
   H+ [cytosol] + Aspartyl-Valyl-Asparagine [cytosol] → H+ [extracellular] + Aspartyl-Valyl-Asparagine [extracellular]
   Genes: SLC15A2

7844. Transport of CysAsnMet, Extracellular
   H+ [extracellular] + Cystyl-Asparaginyl-Methionine [extracellular] → H+ [cytosol] + Cystyl-Asparaginyl-Methionine [cytosol]
   Genes: SLC15A1

7845. Transport of CysAsnMet, Extracellular (reversible)
   H+ [cytosol] + Cystyl-Asparaginyl-Methionine [cytosol] → H+ [extracellular] + Cystyl-Asparaginyl-Methionine [extracellular]
   Genes: SLC15A1

7846. Transport of CysAsnMet, Extracellular
   H+ [extracellular] + Cystyl-Asparaginyl-Methionine [extracellular] → H+ [cytosol] + Cystyl-Asparaginyl-Methionine [cytosol]
   Genes: SLC15A2

7847. Transport of CysAsnMet, Extracellular (reversible)
   H+ [cytosol] + Cystyl-Asparaginyl-Methionine [cytosol] → H+ [extracellular] + Cystyl-Asparaginyl-Methionine [extracellular]
   Genes: SLC15A2

7848. Transport of CysAspPhe, Extracellular
   H+ [extracellular] + Cystyl-Aspartyl-Phenylalanine [extracellular] → H+ [cytosol] + Cystyl-Aspartyl-Phenylalanine [cytosol]
   Genes: SLC15A1

7849. Transport of CysAspPhe, Extracellular (reversible)
   H+ [cytosol] + Cystyl-Aspartyl-Phenylalanine [cytosol] → H+ [extracellular] + Cystyl-Aspartyl-Phenylalanine [extracellular]
   Genes: SLC15A1

7850. Transport of CysAspPhe, Extracellular
   H+ [extracellular] + Cystyl-Aspartyl-Phenylalanine [extracellular] → H+ [cytosol] + Cystyl-Aspartyl-Phenylalanine [cytosol]
   Genes: SLC15A2

7851. Transport of CysAspPhe, Extracellular (reversible)
   H+ [cytosol] + Cystyl-Aspartyl-Phenylalanine [cytosol] → H+ [extracellular] + Cystyl-Aspartyl-Phenylalanine [extracellular]
   Genes: SLC15A2

7852. Transport of CysCys, Extracellular
   H+ [extracellular] + Cystyl-Cysteine [extracellular] → H+ [cytosol] + Cystyl-Cysteine [cytosol]
   Genes: SLC15A1

7853. Transport of CysCys, Extracellular (reversible)
   H+ [cytosol] + Cystyl-Cysteine [cytosol] → H+ [extracellular] + Cystyl-Cysteine [extracellular]
   Genes: SLC15A1

7854. Transport of CysCys, Extracellular
   H+ [extracellular] + Cystyl-Cysteine [extracellular] → H+ [cytosol] + Cystyl-Cysteine [cytosol]
   Genes: SLC15A2

7855. Transport of CysCys, Extracellular (reversible)
   H+ [cytosol] + Cystyl-Cysteine [cytosol] → H+ [extracellular] + Cystyl-Cysteine [extracellular]
   Genes: SLC15A2

7856. Transport of CysGlnMet, Extracellular
   H+ [extracellular] + Cystyl-Glutaminyl-Methionine [extracellular] → H+ [cytosol] + Cystyl-Glutaminyl-Methionine [cytosol]
   Genes: SLC15A1

7857. Transport of CysGlnMet, Extracellular (reversible)
   H+ [cytosol] + Cystyl-Glutaminyl-Methionine [cytosol] → H+ [extracellular] + Cystyl-Glutaminyl-Methionine [extracellular]
   Genes: SLC15A1

7858. Transport of CysGlnMet, Extracellular
   H+ [extracellular] + Cystyl-Glutaminyl-Methionine [extracellular] → H+ [cytosol] + Cystyl-Glutaminyl-Methionine [cytosol]
   Genes: SLC15A2

7859. Transport of CysGlnMet, Extracellular (reversible)
   H+ [cytosol] + Cystyl-Glutaminyl-Methionine [cytosol] → H+ [extracellular] + Cystyl-Glutaminyl-Methionine [extracellular]
   Genes: SLC15A2

7860. Transport of CysGluHis, Extracellular
   H+ [extracellular] + Cystyl-Glutamyl-Histidine [extracellular] → H+ [cytosol] + Cystyl-Glutamyl-Histidine [cytosol]
   Genes: SLC15A1

7861. Transport of CysGluHis, Extracellular (reversible)
   H+ [cytosol] + Cystyl-Glutamyl-Histidine [cytosol] → H+ [extracellular] + Cystyl-Glutamyl-Histidine [extracellular]
   Genes: SLC15A1

7862. Transport of CysGluHis, Extracellular
   H+ [extracellular] + Cystyl-Glutamyl-Histidine [extracellular] → H+ [cytosol] + Cystyl-Glutamyl-Histidine [cytosol]
   Genes: SLC15A2

7863. Transport of CysGluHis, Extracellular (reversible)
   H+ [cytosol] + Cystyl-Glutamyl-Histidine [cytosol] → H+ [extracellular] + Cystyl-Glutamyl-Histidine [extracellular]
   Genes: SLC15A2

7864. Transport of CysGluTrp, Extracellular
   H+ [extracellular] + Cystyl-Glutamyl-Tryptophan [extracellular] → H+ [cytosol] + Cystyl-Glutamyl-Tryptophan [cytosol]
   Genes: SLC15A1

7865. Transport of CysGluTrp, Extracellular (reversible)
   H+ [cytosol] + Cystyl-Glutamyl-Tryptophan [cytosol] → H+ [extracellular] + Cystyl-Glutamyl-Tryptophan [extracellular]
   Genes: SLC15A1

7866. Transport of CysGluTrp, Extracellular
   H+ [extracellular] + Cystyl-Glutamyl-Tryptophan [extracellular] → H+ [cytosol] + Cystyl-Glutamyl-Tryptophan [cytosol]
   Genes: SLC15A2

7867. Transport of CysGluTrp, Extracellular (reversible)
   H+ [cytosol] + Cystyl-Glutamyl-Tryptophan [cytosol] → H+ [extracellular] + Cystyl-Glutamyl-Tryptophan [extracellular]
   Genes: SLC15A2

7868. Transport of CysLeuThr, Extracellular
   H+ [extracellular] + Cystyl-Leucyl-Threonine [extracellular] → H+ [cytosol] + Cystyl-Leucyl-Threonine [cytosol]
   Genes: SLC15A1

7869. Transport of CysLeuThr, Extracellular (reversible)
   H+ [cytosol] + Cystyl-Leucyl-Threonine [cytosol] → H+ [extracellular] + Cystyl-Leucyl-Threonine [extracellular]
   Genes: SLC15A1

7870. Transport of CysLeuThr, Extracellular
   H+ [extracellular] + Cystyl-Leucyl-Threonine [extracellular] → H+ [cytosol] + Cystyl-Leucyl-Threonine [cytosol]
   Genes: SLC15A2

7871. Transport of CysLeuThr, Extracellular (reversible)
   H+ [cytosol] + Cystyl-Leucyl-Threonine [cytosol] → H+ [extracellular] + Cystyl-Leucyl-Threonine [extracellular]
   Genes: SLC15A2

7872. Transport of CysSerMet, Extracellular
   H+ [extracellular] + Cystyl-Seryl-Methionine [extracellular] → H+ [cytosol] + Cystyl-Seryl-Methionine [cytosol]
   Genes: SLC15A1

7873. Transport of CysSerMet, Extracellular (reversible)
   H+ [cytosol] + Cystyl-Seryl-Methionine [cytosol] → H+ [extracellular] + Cystyl-Seryl-Methionine [extracellular]
   Genes: SLC15A1

7874. Transport of CysSerMet, Extracellular
   H+ [extracellular] + Cystyl-Seryl-Methionine [extracellular] → H+ [cytosol] + Cystyl-Seryl-Methionine [cytosol]
   Genes: SLC15A2

7875. Transport of CysSerMet, Extracellular (reversible)
   H+ [cytosol] + Cystyl-Seryl-Methionine [cytosol] → H+ [extracellular] + Cystyl-Seryl-Methionine [extracellular]
   Genes: SLC15A2

7876. Transport of CysTyrAsn, Extracellular
   H+ [extracellular] + Cystyl-Tyrosyl-Asparagine [extracellular] → H+ [cytosol] + Cystyl-Tyrosyl-Asparagine [cytosol]
   Genes: SLC15A1

7877. Transport of CysTyrAsn, Extracellular (reversible)
   H+ [cytosol] + Cystyl-Tyrosyl-Asparagine [cytosol] → H+ [extracellular] + Cystyl-Tyrosyl-Asparagine [extracellular]
   Genes: SLC15A1

7878. Transport of CysTyrAsn, Extracellular
   H+ [extracellular] + Cystyl-Tyrosyl-Asparagine [extracellular] → H+ [cytosol] + Cystyl-Tyrosyl-Asparagine [cytosol]
   Genes: SLC15A2

7879. Transport of CysTyrAsn, Extracellular (reversible)
   H+ [cytosol] + Cystyl-Tyrosyl-Asparagine [cytosol] → H+ [extracellular] + Cystyl-Tyrosyl-Asparagine [extracellular]
   Genes: SLC15A2

7880. Transport of GlnAsnGln, Extracellular
   H+ [extracellular] + Glutaminyl-Asparaginyl-Glutamine [extracellular] → H+ [cytosol] + Glutaminyl-Asparaginyl-Glutamine [cytosol]
   Genes: SLC15A1

7881. Transport of GlnAsnGln, Extracellular (reversible)
   H+ [cytosol] + Glutaminyl-Asparaginyl-Glutamine [cytosol] → H+ [extracellular] + Glutaminyl-Asparaginyl-Glutamine [extracellular]
   Genes: SLC15A1

7882. Transport of GlnAsnGln, Extracellular
   H+ [extracellular] + Glutaminyl-Asparaginyl-Glutamine [extracellular] → H+ [cytosol] + Glutaminyl-Asparaginyl-Glutamine [cytosol]
   Genes: SLC15A2

7883. Transport of GlnAsnGln, Extracellular (reversible)
   H+ [cytosol] + Glutaminyl-Asparaginyl-Glutamine [cytosol] → H+ [extracellular] + Glutaminyl-Asparaginyl-Glutamine [extracellular]
   Genes: SLC15A2

7884. Transport of GlnHisHis, Extracellular
   H+ [extracellular] + Glutaminyl-Histidyl-Histidine [extracellular] → H+ [cytosol] + Glutaminyl-Histidyl-Histidine [cytosol]
   Genes: SLC15A1

7885. Transport of GlnHisHis, Extracellular (reversible)
   H+ [cytosol] + Glutaminyl-Histidyl-Histidine [cytosol] → H+ [extracellular] + Glutaminyl-Histidyl-Histidine [extracellular]
   Genes: SLC15A1

7886. Transport of GlnHisHis, Extracellular
   H+ [extracellular] + Glutaminyl-Histidyl-Histidine [extracellular] → H+ [cytosol] + Glutaminyl-Histidyl-Histidine [cytosol]
   Genes: SLC15A2

7887. Transport of GlnHisHis, Extracellular (reversible)
   H+ [cytosol] + Glutaminyl-Histidyl-Histidine [cytosol] → H+ [extracellular] + Glutaminyl-Histidyl-Histidine [extracellular]
   Genes: SLC15A2

7888. Transport of GlnHisLys, Extracellular
   H+ [extracellular] + Glutaminyl-Histidyl-Lysine [extracellular] → H+ [cytosol] + Glutaminyl-Histidyl-Lysine [cytosol]
   Genes: SLC15A1

7889. Transport of GlnHisLys, Extracellular (reversible)
   H+ [cytosol] + Glutaminyl-Histidyl-Lysine [cytosol] → H+ [extracellular] + Glutaminyl-Histidyl-Lysine [extracellular]
   Genes: SLC15A1

7890. Transport of GlnHisLys, Extracellular
   H+ [extracellular] + Glutaminyl-Histidyl-Lysine [extracellular] → H+ [cytosol] + Glutaminyl-Histidyl-Lysine [cytosol]
   Genes: SLC15A2

7891. Transport of GlnHisLys, Extracellular (reversible)
   H+ [cytosol] + Glutaminyl-Histidyl-Lysine [cytosol] → H+ [extracellular] + Glutaminyl-Histidyl-Lysine [extracellular]
   Genes: SLC15A2

7892. Transport of GlnLysLys, Extracellular
   H+ [extracellular] + Glutaminyl-Lysyl-Lysine [extracellular] → H+ [cytosol] + Glutaminyl-Lysyl-Lysine [cytosol]
   Genes: SLC15A1

7893. Transport of GlnLysLys, Extracellular (reversible)
   H+ [cytosol] + Glutaminyl-Lysyl-Lysine [cytosol] → H+ [extracellular] + Glutaminyl-Lysyl-Lysine [extracellular]
   Genes: SLC15A1

7894. Transport of GlnLysLys, Extracellular
   H+ [extracellular] + Glutaminyl-Lysyl-Lysine [extracellular] → H+ [cytosol] + Glutaminyl-Lysyl-Lysine [cytosol]
   Genes: SLC15A2

7895. Transport of GlnLysLys, Extracellular (reversible)
   H+ [cytosol] + Glutaminyl-Lysyl-Lysine [cytosol] → H+ [extracellular] + Glutaminyl-Lysyl-Lysine [extracellular]
   Genes: SLC15A2

7896. Transport of GlnLysTrp, Extracellular
   H+ [extracellular] + Glutaminyl-Lysyl-Tryptophan [extracellular] → H+ [cytosol] + Glutaminyl-Lysyl-Tryptophan [cytosol]
   Genes: SLC15A1

7897. Transport of GlnLysTrp, Extracellular (reversible)
   H+ [cytosol] + Glutaminyl-Lysyl-Tryptophan [cytosol] → H+ [extracellular] + Glutaminyl-Lysyl-Tryptophan [extracellular]
   Genes: SLC15A1

7898. Transport of GlnLysTrp, Extracellular
   H+ [extracellular] + Glutaminyl-Lysyl-Tryptophan [extracellular] → H+ [cytosol] + Glutaminyl-Lysyl-Tryptophan [cytosol]
   Genes: SLC15A2

7899. Transport of GlnLysTrp, Extracellular (reversible)
   H+ [cytosol] + Glutaminyl-Lysyl-Tryptophan [cytosol] → H+ [extracellular] + Glutaminyl-Lysyl-Tryptophan [extracellular]
   Genes: SLC15A2

7900. Transport of GlnProGlu, Extracellular
   H+ [extracellular] + Glutaminyl-Prolyl-Glutamate [extracellular] → H+ [cytosol] + Glutaminyl-Prolyl-Glutamate [cytosol]
   Genes: SLC15A1

7901. Transport of GlnProGlu, Extracellular (reversible)
   H+ [cytosol] + Glutaminyl-Prolyl-Glutamate [cytosol] → H+ [extracellular] + Glutaminyl-Prolyl-Glutamate [extracellular]
   Genes: SLC15A1

7902. Transport of GlnProGlu, Extracellular
   H+ [extracellular] + Glutaminyl-Prolyl-Glutamate [extracellular] → H+ [cytosol] + Glutaminyl-Prolyl-Glutamate [cytosol]
   Genes: SLC15A2

7903. Transport of GlnProGlu, Extracellular (reversible)
   H+ [cytosol] + Glutaminyl-Prolyl-Glutamate [cytosol] → H+ [extracellular] + Glutaminyl-Prolyl-Glutamate [extracellular]
   Genes: SLC15A2

7904. Transport of GlnTrpGlu, Extracellular
   H+ [extracellular] + Glutaminyl-Tryptophanyl-Glutamate [extracellular] → H+ [cytosol] + Glutaminyl-Tryptophanyl-Glutamate [cytosol]
   Genes: SLC15A1

7905. Transport of GlnTrpGlu, Extracellular (reversible)
   H+ [cytosol] + Glutaminyl-Tryptophanyl-Glutamate [cytosol] → H+ [extracellular] + Glutaminyl-Tryptophanyl-Glutamate [extracellular]
   Genes: SLC15A1

7906. Transport of GlnTrpGlu, Extracellular
   H+ [extracellular] + Glutaminyl-Tryptophanyl-Glutamate [extracellular] → H+ [cytosol] + Glutaminyl-Tryptophanyl-Glutamate [cytosol]
   Genes: SLC15A2

7907. Transport of GlnTrpGlu, Extracellular (reversible)
   H+ [cytosol] + Glutaminyl-Tryptophanyl-Glutamate [cytosol] → H+ [extracellular] + Glutaminyl-Tryptophanyl-Glutamate [extracellular]
   Genes: SLC15A2